# Cardiolipin Biosynthesis CL(16:0/16:0/20:4(5Z,8Z,11Z,14Z)/16:0) (SMP0068464, PW069477)

Organism: Mus musculus
Category: Metabolic

## Summary
Cardiolipin (CL) is an important component of the inner mitochondrial membrane where it constitutes about 20% of the total lipid composition. It is essential for the optimal function of numerous enzymes that are involved in mitochondrial energy metabolism (Wikipedia). Cardiolipin biosynthesis occurs mainly in the mitochondria, but there also exists an alternative synthesis route for CDP-diacylglycerol that takes place in the endoplasmic reticulum. This second route may supplement this pathway. All membrane-localized enzymes are coloured dark green in the image. First, dihydroxyacetone phosphate (or glycerone phosphate) from glycolysis is used by the cytosolic enzyme glycerol-3-phosphate dehydrogenase [NAD(+)] to synthesize sn-glycerol 3-phosphate. Second, the mitochondrial outer membrane enzyme glycerol-3-phosphate acyltransferase esterifies an acyl-group to the sn-1 position of sn-glycerol 3-phosphate to form 1-acyl-sn-glycerol 3-phosphate (lysophosphatidic acid or LPA). Third, the enzyme 1-acyl-sn-glycerol-3-phosphate acyltransferase converts LPA into phosphatidic acid (PA or 1,2-diacyl-sn-glycerol 3-phosphate) by esterifying an acyl-group to the sn-2 position of the glycerol backbone. PA is then transferred to the inner mitochondrial membrane to continue cardiolipin synthesis. Fourth, magnesium-dependent phosphatidate cytidylyltransferase catalyzes the conversion of PA into CDP-diacylglycerol. Fifth, CDP-diacylglycerol--glycerol-3-phosphate 3-phosphatidyltransferase synthesizes phosphatidylglycerophosphate (PGP). Sixth, phosphatidylglycerophosphatase and protein-tyrosine phosphatase dephosphorylates PGP to form phosphatidylglycerol (PG). Last, cardiolipin synthase catalyzes the synthesis of cardiolipin by transferring a phosphatidyl group from a second CDP-diacylglycerol to PG. It requires a divalent metal cation cofactor.

## Reactions
1. NADH + Dihydroxyacetone phosphate + Hydrogen Ion => NAD + Glycerol 3-phosphate; catalysed by Glycerol-3-phosphate dehydrogenase [NAD(+)], cytoplasmic (Gpd1)
2. Palmityl-CoA + Glycerol 3-phosphate => Coenzyme A + LPA(16:0/0:0); catalysed by Glycerol-3-phosphate acyltransferase 1, mitochondrial (Gpam)
3. Palmityl-CoA + LPA(16:0/0:0) => Coenzyme A + PA(16:0/16:0); catalysed by 1-acyl-sn-glycerol-3-phosphate acyltransferase epsilon (Agpat5)
4. Transport: PA(16:0/16:0) [Mitochondrial Outer Membrane] => PA(16:0/16:0) [Mitochondrial Inner Membrane]
5. Cytidine triphosphate + PA(16:0/16:0) => Pyrophosphate + CDP-DG(16:0/16:0); catalysed by Phosphatidate cytidylyltransferase 2 (Cds2); EC 2.7.7.41
6. Glycerol 3-phosphate + CDP-DG(16:0/16:0) => Cytidine monophosphate + PGP(16:0/16:0); catalysed by CDP-diacylglycerol--glycerol-3-phosphate 3-phosphatidyltransferase, mitochondrial (Pgs1); EC 2.7.8.5
7. Water + PGP(16:0/16:0) => PG(16:0/16:0) + Phosphate; catalysed by Phosphatidylglycerophosphatase and protein-tyrosine phosphatase 1 (Ptpmt1)
8. PG(16:0/16:0) + CDP-DG(20:4(5Z,8Z,11Z,14Z)/16:0) => Cytidine monophosphate + CL(16:0/16:0/20:4(5Z,8Z,11Z,14Z)/16:0); catalysed by Cardiolipin synthase (CMP-forming) (Crls1)

## Linked pathways
Glycolysis via Dihydroxyacetone phosphate

## Proteins
Glycerol-3-phosphate acyltransferase 1, mitochondrial (Gpam, Q61586); Phosphatidylglycerophosphatase and protein-tyrosine phosphatase 1 (Ptpmt1, Q66GT5); CDP-diacylglycerol--glycerol-3-phosphate 3-phosphatidyltransferase, mitochondrial (Pgs1, Q8BHF7); Phosphatidate cytidylyltransferase 2 (Cds2, Q99L43); 1-acyl-sn-glycerol-3-phosphate acyltransferase epsilon (Agpat5, Q9D1E8); Cardiolipin synthase (CMP-forming) (Crls1, Q80ZM8); Glycerol-3-phosphate dehydrogenase [NAD(+)], cytoplasmic (Gpd1, P13707)

## Metabolites
CDP-DG(16:0/16:0); CDP-DG(20:4(5Z,8Z,11Z,14Z)/16:0); CL(16:0/16:0/20:4(5Z,8Z,11Z,14Z)/16:0); Coenzyme A; Cytidine monophosphate; Cytidine triphosphate; Dihydroxyacetone phosphate; Glycerol 3-phosphate; Hydrogen Ion; LPA(16:0/0:0); NAD; NADH; PA(16:0/16:0); PG(16:0/16:0); PGP(16:0/16:0); Palmityl-CoA; Phosphate; Pyrophosphate; Water